Cardiolipin Biosynthesis CL(10:0/10:0/a-13:0/14:0) (SMP0597227)

Organism: Rattus norvegicus
Category: Metabolite Pathway / Metabolic
Propagated by homology from SMP0175584

Summary
Cardiolipin (CL) is an important component of the inner mitochondrial membrane where it constitutes about 20% of the total lipid composition. It is essential for the optimal function of numerous enzymes that are involved in mitochondrial energy metabolism (Wikipedia). Cardiolipin biosynthesis occurs mainly in the mitochondria, but there also exists an alternative synthesis route for CDP-diacylglycerol that takes place in the endoplasmic reticulum. This second route may supplement this pathway. All membrane-localized enzymes are coloured dark green in the image. First, dihydroxyacetone phosphate (or glycerone phosphate) from glycolysis is used by the cytosolic enzyme glycerol-3-phosphate dehydrogenase [NAD(+)] to synthesize sn-glycerol 3-phosphate. Second, the mitochondrial outer membrane enzyme glycerol-3-phosphate acyltransferase esterifies an acyl-group to the sn-1 position of sn-glycerol 3-phosphate to form 1-acyl-sn-glycerol 3-phosphate (lysophosphatidic acid or LPA). Third, the enzyme 1-acyl-sn-glycerol-3-phosphate acyltransferase converts LPA into phosphatidic acid (PA or 1,2-diacyl-sn-glycerol 3-phosphate) by esterifying an acyl-group to the sn-2 position of the glycerol backbone. PA is then transferred to the inner mitochondrial membrane to continue cardiolipin synthesis. Fourth, magnesium-dependent phosphatidate cytidylyltransferase catalyzes the conversion of PA into CDP-diacylglycerol. Fifth, CDP-diacylglycerol--glycerol-3-phosphate 3-phosphatidyltransferase synthesizes phosphatidylglycerophosphate (PGP). Sixth, phosphatidylglycerophosphatase and protein-tyrosine phosphatase dephosphorylates PGP to form phosphatidylglycerol (PG). Last, cardiolipin synthase catalyzes the synthesis of cardiolipin by transferring a phosphatidyl group from a second CDP-diacylglycerol to PG. It requires a divalent metal cation cofactor.

References
PMID 15057822, PMID 22673903, PMID 15489334, PMID 15632090